A KEGG organism pathway
Organism: Listeria monocytogenes SLCC5850 (serotype 1/2a) (Prokaryotes > Bacteria > Bacilli > Listeria)
Genes are placed on KEGG's reference pathway by orthology. The organism may not use every step.

Genes
secDF (LMOSLCC5850_1590): protein-export membrane protein SecDF [K12257]
secE (LMOSLCC5850_0239): preprotein translocase, SecE subunit [K03073]
secG (LMOSLCC5850_2453): preprotein translocase, SecG subunit [K03075]
secY (LMOSLCC5850_2623): preprotein translocase, SecY subunit [K03076]
yajC (LMOSLCC5850_1592): preprotein translocase subunit [K03210]
oxaA1 (LMOSLCC5850_2863): membrane protein OxaA 1 precursor [K03217]
oxaA2 (LMOSLCC5850_1439): inner membrane protein oxaA2 precursor [K03217]
secA (LMOSLCC5850_2514): preprotein translocase, SecA subunit [K03070; EC 7.4.2.8]
secA2 (LMOSLCC5850_0576): preprotein translocase, SecA subunit [K03070; EC 7.4.2.8]
ftsY (LMOSLCC5850_1865): cell division ABC transporter, substrate-binding protein [K03110]
ffh (LMOSLCC5850_1863): signal recognition particle protein [K03106; EC 3.6.5.4]
tatA (LMOSLCC5850_0364): Sec-independent protein translocase [K03116]
tatC (LMOSLCC5850_0363): Sec-independent protein translocase [K03118]

This pathway is Bacterial secretion system - Listeria monocytogenes SLCC5850 (serotype 1/2a).
KEGG pathway lmoc03070
Class: Environmental Information Processing > Membrane transport

Gram-negative bacteria secrete a wide range of proteins whose functions include biogenesis of organelles, such as pilli and flagella, nutrient acquisition, virulence, and efflux of drugs and other toxins. Six distinct secretion systems have been shown to mediate protein export through the inner and outer membranes of Gram-negative bacteria. These pathways are highly conserved throughout the Gram-negative bacterial species. In Gram-positive bacteria, secreted proteins are commonly translocated across the single membrane by the Sec pathway or the two-arginine (Tat) pathway.
